One subsystem of Lactobacillus sp. HMSC24D01 (Tjmoutinho/Lactobacillus), a genome-scale metabolic model of Lactobacillus sp. HMSC24D01: 10 reactions and 12 genes.
The model file names no subsystems; reactions are grouped by the subsystem or pathway that their identifiers have in BiGG, VMH, KEGG or MetaCyc, so a group may be only a fragment of its pathway.

1. 5-Amino-2-oxopentanoate:2-oxoglutarate aminotransferase, EC 2.6.1.9
   2-Oxoglutarate + L-histidinol-phosphate <-> L-Glutamate + imidazole acetol-phosphate  (cytosol)
   Genes: 1581062_._3_._peg_._567

2. N-Formimino-L-glutamate formiminohydrolase, EC 3.5.3.8
   L-Glutamate + Formamide -> H2O + N-Formimino-L-glutamate  (cytosol)
   Genes: 1581062_._3_._peg_._1501

3. 5-Formiminotetrahydrofolate:L-glutamate N-formiminotransferase, EC 2.1.2.5
   L-Glutamate + 5-Formiminotetrahydrofolate <-> Tetrahydrofolate + N-Formimino-L-glutamate  (cytosol)
   Genes: 1581062_._3_._peg_._46

4. beta-Alanyl-N(pai)-methyl-L-histidine hydrolase, EC 3.4.13.20, 3.4.13.5
   H2O + Anserine <-> beta-Alanine + 1-Methylhistidine  (cytosol)
   Genes: 1581062_._3_._peg_._1803

5. 4-imidazolone-5-propanoate amidohydrolase, EC 3.5.2.7
   H2O + H+ + 4-Imidazolone-5-propanoate -> N-Formimino-L-glutamate  (cytosol)
   Genes: 1581062_._3_._peg_._1886 or 1581062_._3_._peg_._1887

6. N-Formyl-L-aspartate amidohydrolase, EC 3.5.1.15, 3.5.1.8
   H2O + N-Formyl-L-aspartate <-> L-Aspartate + Formate  (cytosol)
   Genes: 1581062_._3_._peg_._610

7. Imidazole-glycerol-3-phosphate synthase, EC 2.4.2.-, 4.1.3.-, 4.3.2.10
   L-Glutamine + phosphoribulosylformimino-AICAR-phosphate -> L-Glutamate + 2 H+ + D-erythro-imidazol-glycerol-phosphate + AICAR  (cytosol)
   Genes: 1581062_._3_._peg_._570 or 1581062_._3_._peg_._571

8. D-erythro-1-(Imidazol-4-yl)glycerol 3-phosphate hydro-lyase, EC 4.2.1.19
   D-erythro-imidazol-glycerol-phosphate -> H2O + imidazole acetol-phosphate  (cytosol)
   Genes: 1581062_._3_._peg_._1768

9. Phosphoribosyl-ATP pyrophosphohydrolase, EC 3.6.1.31
   H2O + Phosphoribosyl-ATP -> PPi + 2 H+ + Phosphoribosyl-AMP  (cytosol)
   Genes: 1581062_._3_._peg_._568 and 1581062_._3_._peg_._569

10. 1-(5-phospho-D-ribosyl)-AMP 1,6-hydrolase, EC 3.5.4.19
   H2O + Phosphoribosyl-AMP <-> phosphoribosylformiminoaicar-phosphate  (cytosol)
   Genes: 1581062_._3_._peg_._568 and 1581062_._3_._peg_._569

Subsystem: Histidine metabolism